NT5072 (franciscozorrilla/melanie_screen_GEMs): genome-scale metabolic model of an organism or community that the file does not name
File NT5072.xml in the GitHub repository franciscozorrilla/melanie_screen_GEMs.
Description: This model was built with CarveMe version 1.4.1

The model has 2264 reactions, 1416 metabolites and 584 genes. Metabolites by compartment: cytosol 874, periplasm 281, extracellular space 261.
The model file names no subsystems; reactions are grouped by the subsystem or pathway that their identifiers have in BiGG, VMH, KEGG or MetaCyc, so a group may be only a fragment of its pathway.

Subsystems (reactions, genes):
- Exchange and demand reactions: 260, 0
- Transport, Inner Membrane: 211, 67
- Glycerophospholipid metabolism: 204, 9
- Transport: 160, 130
- Transport, Outer Membrane Porin: 131, 2
- Cell Envelope Biosynthesis: 118, 32
- Cofactor and Prosthetic Group Biosynthesis: 113, 58
- Nucleotide Salvage Pathway: 110, 44
- Alternate Carbon Metabolism: 103, 53
- Transport, extracellular: 51, 20
- Inorganic Ion Transport and Metabolism: 43, 23
- Lipopolysaccharide Biosynthesis / Recycling: 41, 6
- Oxidative Phosphorylation: 32, 10
- Membrane Lipid Metabolism: 28, 11
- Murein Recycling: 25, 5
- Glycolysis / Gluconeogenesis: 25, 29
- Reactions with no subsystem: 25, 11
- Purine and Pyrimidine Biosynthesis: 24, 26
- Methionine Metabolism: 24, 9
- Arginine and proline metabolism: 23, 10
- Tyrosine, Tryptophan, and Phenylalanine Metabolism: 22, 18
- PHAs Metabolism: 18, 1
- Folate Metabolism: 18, 12
- Transport, Outer Membrane: 17, 1
- Valine, leucine, and isoleucine metabolism: 16, 11
- Fatty Acid Metabolism: 15, 0
- Threonine and Lysine Metabolism: 14, 13
- Fatty acid synthesis: 14, 5
- Pyruvate metabolism: 13, 11
- Cysteine Metabolism: 13, 9
- Pentose phosphate pathway: 13, 7
- Amino acids and related molecules: 11, 6
- Carbohydrates and related molecules: 11, 5
- Glycine and Serine Metabolism: 11, 9
- 4 hydroxyphenylacetate catabolism: 10, 1
- Aromatic Compounds Degradation, B Ketoadipate pathway: 10, 1
- Citric Acid Cycle: 10, 3
- Murein Biosynthesis: 10, 4
- Membrane Metabolism: 10, 0
- Tyrosine metabolism: 9, 0
- Histidine metabolism: 8, 5
- Alanine and Aspartate Metabolism: 7, 6
- Nucleotides and nucleic acids: 7, 2
- Galactose metabolism: 6, 6
- Butanoate metabolism: 6, 4
- Nucleotide Metabolism: 6, 3
- Sulfur metabolism: 6, 0
- Methylglyoxal Metabolism: 6, 4
- Glycine, serine and threonine metabolism: 6, 2
- Pyrimidine metabolism: 6, 3
- Sterol Biosynthesis: 6, 3
- Amino Acid Metabolism: 5, 3
- Nitrogen metabolism: 5, 1
- Vitamins and Cofactor Biosynthesis: 5, 2
- Fatty acid activation: 5, 0
- Energy Metabolism: 5, 1
- Central Metabolism: 5, 1
- Anaplerotic Reactions: 5, 4
- ATP-driven transport: 4, 8
- Aromatic Compound degradation: 4, 0
- Mannan Metabolism: 4, 0
- Aromatic Acid Breakdown: 3, 2
- Lysine biosynthesis: 3, 1
- Nucleotides: 3, 1
- Glycerolipid metabolism: 3, 3
- Purine metabolism: 3, 0
- Starch metabolism: 3, 2
- Starch and sucrose metabolism: 3, 4
- Lipids: 3, 6
- Glutamate metabolism: 3, 2
- Glyoxylate and dicarboxylate metabolism: 3, 1
- Glycine, serine, alanine, and threonine metabolism: 3, 1
- Valine, leucine and isoleucine degradation: 3, 3
- Pentose and glucuronate interconversions: 3, 0
- 1 2 Propanediol Catabolism: 2, 0
- Propanoate metabolism: 2, 0
- TCA cycle: 2, 1
- Redox Metabolism: 2, 0
- Alternate Carbon and Nitrogen source, Amines and Polyamines Metabolism: 2, 0
- Lipid & Cell Wall Metabolism: 2, 1
- Cellulose Metabolism: 2, 0
- Other Amino Acid Metabolism: 2, 1
- Polyprenyl Metabolism: 2, 1
- Fructose and mannose metabolism: 2, 1
- Phosphate and sulfur: 2, 0
- Glyoxylate Metabolism: 2, 1
- Calvin cycle/Pentose phosphate pathway: 2, 1
- Mannitol Metabolism: 2, 0
- Oxidoreduction of electron transfer metabolites: 2, 1
- NAD Metabolism: 2, 2
- Biomass and maintenance functions: 2, 3
- Gluconeogenesis: 2, 0
- Benzoate degradation: 1, 0
- Aminosugars metabolism: 1, 0
- Carbohydrate Metabolism: 1, 1
- Vitamins & Cofactor Biosynthesis: 1, 1
- Alternate Carbon, Butanediol Metabolism: 1, 4
- Pyruvate Met: 1, 1
- Purine metabolism (De novo): 1, 2
- IMP Biosynthesis: 1, 1
- Stickland Reaction: 1, 0
- Ubiquinone Biosynthesis: 1, 0
- Phenylalanine, tyrosine and tryptophan biosynthesis: 1, 1
- ARG transport: 1, 0
- Other function: 1, 0
- Secondary transporters: 1, 0
- Folate biosynthesis: 1, 1
- UTP/CTP de novo Synthesis: 1, 0
- Phenylacetyl-CoA pathway: 1, 1
- Tetrahydrobiopterin: 1, 0
- Fatty Acid Degradation: 1, 0
- Respiratory chain: 1, 0
- Iron uptake and metabolism: 1, 0
- Membrane bioenergetics: 1, 0
- One carbon pool by folate: 1, 0
- Putative Transporters: 1, 0
- DGLU transport: 1, 0
- Glycogen Metabolism: 1, 1
- Glutathione metabolism: 1, 1
- Citrate cycle (TCA cycle): 1, 0
- ICIT transport: 1, 0
- Fatty acid elongation: 1, 5
- Anaplerotic Pathway: 1, 0
- Inositol phosphate metabolism: 1, 0
- Inositol Metabolism: 1, 0
- Wood Ljungadhl Pathway: 1, 0
- Nicotinate and nicotinamide metabolism: 1, 1
- Other: 1, 0
- ORN transport: 1, 3
- Phenylalanine metabolism: 1, 3
- Homogentisate Pathway: 1, 0
- Respiration: 1, 0
- Vitamin B6 metabolism: 1, 0
- Pyridoxine Metabolism: 1, 0
- Raffinose Metabolism: 1, 2
- Alternate Carbon source: 1, 1
- Carbon fixation: 1, 0
- Porphyrin Metabolism: 1, 0
- Glycogen and sucrose metabolism: 1, 0
- Photosynthesis: 1, 1
- Cell wall biosynthesis: 1, 0
- Lipopolysaccharide biosynthesis: 1, 1
- Cofactor and Prosthetic Group Metabolism: 1, 1
- Thiamine metabolism: 1, 0
- Tryptophan metabolism: 1, 2
- Aminosugar metabolism: 1, 2
- UREA CYCLE: 1, 0
- Transport, ABC system: 1, 1

Biomass reaction Biomass reaction: 0.000215957 10-Formyltetrahydrofolate + 0.497466 L-Alanine + 0.000215957 S-Adenosyl-L-methionine + 0.286451 L-Arginine + 0.233442 L-Asparagine + 0.233442 L-Aspartate + 52.4155 ATP + 0.00504062 Calcium + 0.00504062 Chloride + 0.000557809 Coenzyme A + 9.68419e-05 Co2+ + 0.129292 CTP + 0.000686609 Cu2+ + 0.0886878 L-Cysteine + 0.0253397 DATP + 0.0261638 DCTP + 0.0261638 DGTP + 0.0253397 DTTP + 0.000215957 Flavin adenine dinucleotide oxidized + 0.00650293 Fe2+ + 0.00756142 Fe3+ + 0.254849 L-Glutamine + 0.254849 L-Glutamate + 0.59329 Glycine + 0.208303 GTP + 47.0666 H2O + 0.0917461 L-Histidine + 0.281354 L-Isoleucine + 0.189029 Potassium + 0.436303 L-Leucine + 0.332324 L-Lysine + 0.148832 L-Methionine + 0.00840103 Magnesium + 0.000215957 5,10-Methylenetetrahydrofolate + 0.000669178 Mn2+ + 9.68419e-05 Menaquinol 8 + 0.00177318 Nicotinamide adenine dinucleotide + 0.000432883 Nicotinamide adenine dinucleotide phosphate + 0.179414 L-Phenylalanine + 0.214074 L-Proline + 0.000215957 Pyridoxal 5'-phosphate + 0.000215957 Riboflavin + 0.208977 L-Serine + 0.004201 Sulfate + 0.000215957 5,6,7,8-Tetrahydrofolate + 0.000215957 Thiamine diphosphate + 0.245675 L-Threonine + 0.0550478 L-Tryptophan + 0.133541 L-Tyrosine + 0.0968419 Undecaprenyl-diphospho-N-acetylmuramoyl-(N-acetylglucosamine)-L-ala-D-glu-meso-2,6-diaminopimeloyl-D-ala-D-ala + 0.139553 UTP + 0.409798 L-Valine + 0.000330231 Zinc => 52.2462 ADP + 52.2462 H+ + 52.242 Phosphate + 0.749462 Diphosphate